Lactobacillus salivarius strain AH4331 (Tjmoutinho/Lactobacillus): Reactions with no subsystem (part 2 of 2)
Organism: Ligilactobacillus salivarius
271 reactions and 203 genes.

- ADP + D-fructose-6-phosphate <-> AMP + 2 H+ + D-fructose-1,6-bisphosphate in the cytosol. ADP:D-fructose-6-phosphate 1-phosphotransferase (EC 2.7.1.146), encoded by 1624__SBML_DOTCSBML_DOT__peg_._401.
- CTP + D-fructose-6-phosphate <-> H+ + CDP + D-fructose-1,6-bisphosphate in the cytosol. CTP:D-fructose-6-phosphate 1-phosphotransferase (EC 2.7.1.11), encoded by 1624__SBML_DOTCSBML_DOT__peg_._1726 or 1624__SBML_DOTCSBML_DOT__peg_._492.
- NAD + D-mannitol-1-phosphate <-> NADH + H+ + D-fructose-6-phosphate in the cytosol. D-Mannitol-1-phosphate:NAD+ 5-oxidoreductase (EC 1.1.1.17), encoded by 1624__SBML_DOTCSBML_DOT__peg_._1700 or 1624__SBML_DOTCSBML_DOT__peg_._1700.
- D-mannose-6-phosphate <-> D-fructose-6-phosphate in the cytosol. D-mannose-6-phosphate aldose-ketose-isomerase (EC 5.3.1.8), encoded by 1624__SBML_DOTCSBML_DOT__peg_._1695.
- D-glucose-6-phosphate <-> D-fructose-6-phosphate in the cytosol. D-glucose-6-phosphate aldose-ketose-isomerase (EC 5.3.1.9), encoded by 1624__SBML_DOTCSBML_DOT__peg_._440.
- H2O + GA1 <-> Galactose + GA2 in the cytosol. Gal-beta1->3GalNAc-beta1->4Gal-beta1->4Glc-beta1->1'Cer galactohydrolase (EC 3.2.1.23), encoded by 1624__SBML_DOTCSBML_DOT__peg_._349.
- ATP + Nucleoside phosphate <-> ADP + NDP in the cytosol. ATP:nucleoside-phosphate phosphotransferase (EC 2.7.4.4), encoded by 1624__SBML_DOTCSBML_DOT__peg_._643.
- 24 ATP + 24 D-Alanine + Myristoyllipoteichoic acid (n=24), linked, unsubstituted -> 24 PPi + 24 AMP + 50 H+ + Myristoyllipoteichoic acid (n=24), linked, D-alanine substituted in the cytosol. myristoyl-lipoteichoic acid synthesis (n=24), unlinked, D-alanine substituted, encoded by 1624__SBML_DOTCSBML_DOT__peg_._935.
- L-Serine + Homocysteine <-> H2O + Cystathionine in the cytosol. L-Serine hydro-lyase (adding homocysteine) (EC 4.2.1.22), encoded by 1624__SBML_DOTCSBML_DOT__peg_._512 or 1624__SBML_DOTCSBML_DOT__peg_._512.
- ATP + 1,2-Diacyl-sn-glycerol ditetradec-7-enoyl <-> ADP + 1,2-ditetradec-7-enoyl-sn-glycerol 3-phosphate in the cytosol. diacylglycerol kinase (n-C14:1) (EC 2.7.1.107), encoded by 1624__SBML_DOTCSBML_DOT__peg_._942.
- CTP + 1,2-ditetradec-7-enoyl-sn-glycerol 3-phosphate <-> PPi + H+ + CDP-1,2-ditetradec-7-enoylglycerol in the cytosol. CDP-diacylglycerol synthetase (n-C14:1) (EC 2.7.7.41), encoded by 1624__SBML_DOTCSBML_DOT__peg_._597.
- H2S2O3 + O-Acetyl-L-serine + trdrd -> Acetate + H+ + Sulfite + L-Cysteine + trdox in the cytosol. O3-acetyl-L-serine:thiosulfate 2-amino-2-carboxyethyltransferase (reducing, L-cysteine-forming) (EC 2.5.1.47, 2.5.1.49), encoded by 1624__SBML_DOTCSBML_DOT__peg_._1785.
- NADH + H+ + Menaquinone 8 -> NAD + Menaquinol 8 in the cytosol. NADH dehydrogenase (menaquinone-8 & 0 protons) (EC 1.6.5.3), encoded by 1624__SBML_DOTCSBML_DOT__peg_._1082 or 1624__SBML_DOTCSBML_DOT__peg_._1968 or 1624__SBML_DOTCSBML_DOT__peg_._81.
- NADP + Thiomorpholine 3-carboxylate <-> NADPH + H+ + 3,4-Dehydrothiomorpholine-3-carboxylate in the cytosol. thiomorpholine-3-carboxylate:NADP+ 5,6-oxidoreductase (EC 1.5.1.25), encoded by 1624__SBML_DOTCSBML_DOT__peg_._1582.
- NAD + Thiomorpholine 3-carboxylate <-> NADH + H+ + 3,4-Dehydrothiomorpholine-3-carboxylate in the cytosol. thiomorpholine-3-carboxylate:NAD+ 5,6-oxidoreductase (EC 1.5.1.25), encoded by 1624__SBML_DOTCSBML_DOT__peg_._1582.
- NADH + H+ + 2-Demethylmenaquinone 8 -> NAD + 2-Demethylmenaquinol 8 in the cytosol. quinone reductase (EC 1.6.5.2, 1.6.5.3), encoded by 1624__SBML_DOTCSBML_DOT__peg_._1082 or 1624__SBML_DOTCSBML_DOT__peg_._1968 or 1624__SBML_DOTCSBML_DOT__peg_._81.
- CMP-N-acetylneuraminate + GD1a <-> CMP + H+ + GT1b in the cytosol. rxn03185 (EC 2.4.99.8), encoded by 1624__SBML_DOTCSBML_DOT__peg_._569.
- NAD + (R)-Mandelate <-> NADH + H+ + Benzoylformate in the cytosol. rxn02687 (EC 1.1.1.379, 1.2.1.-), encoded by 1624__SBML_DOTCSBML_DOT__peg_._282.
- ATP + Volemulose <-> ADP + Sedoheptulose 1-phosphate in the cytosol. ATP:sedoheptulose 1-phosphotransferase (EC 2.7.1.3), encoded by 1624__SBML_DOTCSBML_DOT__peg_._1651.
- NADH + 2 H+ + Riboflavin <-> NAD + Reduced riboflavin in the cytosol. reduced-riboflavin:NAD+ oxidoreductase (EC 1.5.1.30, 1.5.1.41), encoded by 1624__SBML_DOTCSBML_DOT__peg_._566.
- H+ + ALCTT -> CO2 + ACTN in the cytosol. 2-Acetolactate carboxy-lyase (EC 4.1.1.5), encoded by 1624__SBML_DOTCSBML_DOT__peg_._164.
- NAD + TTP <-> NADP + H+ + dTDP in the cytosol. NAD kinase (dTTP) (EC 2.7.1.23), encoded by 1624__SBML_DOTCSBML_DOT__peg_._1363.
- H2O + gly-pro-L -> Glycine + L-Proline in the cytosol. methionyl aminopeptidase, encoded by 1624__SBML_DOTCSBML_DOT__peg_._1326 or 1624__SBML_DOTCSBML_DOT__peg_._1141.
- L-Lactate + Ubiquinone-8 -> Pyruvate + Ubiquinol-8 in the cytosol. lactate oxidation (EC 1.1.2.3), encoded by 1624__SBML_DOTCSBML_DOT__peg_._1426 or 1624__SBML_DOTCSBML_DOT__peg_._1682 or 1624__SBML_DOTCSBML_DOT__peg_._684.
- TPP + ALCTT <-> Pyruvate + 2-Hydroxyethyl-ThPP in the cytosol. 2-Acetolactate pyruvate-lyase (carboxylating) (EC 2.2.1.6), encoded by 1624__SBML_DOTCSBML_DOT__peg_._163.
- CO2 + Pyruvate + SHCHC -> 2-Oxoglutarate + H+ + Isochorismate in the cytosol. menaquinone biosynthesis protein-related (EC 2.5.1.64, 4.1.1.71, 4.1.3.-), no gene assigned.
- ATP + 1,2-Diisopentadecanoyl-sn-glycerol <-> ADP + 1,2-diisopentadecanoyl-sn-glycerol 3-phosphate in the cytosol. isopentadecanoyl-Diacylglycerol kinase (EC 2.7.1.107), encoded by 1624__SBML_DOTCSBML_DOT__peg_._942.
- CTP + 1,2-diisopentadecanoyl-sn-glycerol 3-phosphate <-> PPi + H+ + CDP-1,2-diisopentadecanoylglycerol in the cytosol. isopentadecanoyl-phosphatidate cytidylyltransferase (EC 2.7.7.41), encoded by 1624__SBML_DOTCSBML_DOT__peg_._597.
- H2O + H+ + Biuret <-> CO2 + NH3 + Urea in the cytosol. Biuret amidohydrolase (EC 3.5.1.84), encoded by 1624__SBML_DOTCSBML_DOT__peg_._337 or 1624__SBML_DOTCSBML_DOT__peg_._683.
- ATP + 1,2-Diacyl-sn-glycerol dioctadec-11-enoyl <-> ADP + 1,2-dioctadec-11-enoyl-sn-glycerol 3-phosphate in the cytosol. diacylglycerol kinase (n-C18:1) (EC 2.7.1.107), encoded by 1624__SBML_DOTCSBML_DOT__peg_._942.
- CTP + 1,2-dioctadec-11-enoyl-sn-glycerol 3-phosphate <-> PPi + H+ + CDP-1,2-dioctadec-11-enoylglycerol in the cytosol. CDP-diacylglycerol synthetase (n-C18:1) (EC 2.7.7.41), encoded by 1624__SBML_DOTCSBML_DOT__peg_._597.
- ATP + 1,2-Diacyl-sn-glycerol dihexadecanoyl <-> ADP + 1,2-dihexadecanoyl-sn-glycerol 3-phosphate in the cytosol. diacylglycerol kinase (n-C16:0) (EC 2.7.1.107), encoded by 1624__SBML_DOTCSBML_DOT__peg_._942.
- CTP + 1,2-dihexadecanoyl-sn-glycerol 3-phosphate <-> PPi + H+ + CDP-1,2-dihexadecanoylglycerol in the cytosol. CDP-diacylglycerol synthetase (n-C16:0) (EC 2.7.7.41), encoded by 1624__SBML_DOTCSBML_DOT__peg_._597.
- 24 ATP + 24 D-Alanine + Isopentadecanoyllipoteichoic acid (n=24), linked, unsubstituted -> 24 PPi + 24 AMP + 48 H+ + Isopentadecanoyllipoteichoic acid (n=24), linked, D-alanine substituted in the cytosol. isopentadecanoyl-lipoteichoic acid synthesis (n=24), unlinked, D-alanine substituted, encoded by 1624__SBML_DOTCSBML_DOT__peg_._935.
- NADH + H+ + 14-methyl-trans-pentadec-2-enoyl-ACP -> NAD + 14-methyl-pentadecanoyl-ACP in the cytosol. 14-methyl-trans-pentadec-2-enoyl-ACP:NAD+ oxidoreductase (A-specific) (EC 1.3.1.0), encoded by 1624__SBML_DOTCSBML_DOT__peg_._438.
- ATP + NH3 + Undecaprenyl-diphospho-N-acetylmuramoyl-(N-acetylglucosamine)-L-alanyl-D-glutamyl-L-lysyl-D-alanyl-D-alanine -> ADP + Phosphate + H+ + Undecaprenyl-diphospho-N-acetylmuramoyl-(N-acetylglucosamine)-L-alanyl-D-glutaminyl-L-lysyl-D-alanyl-D-alanine in the cytosol. Undecaprenyl-diphospho-N-acetylmuramoyl-(N-acetylglucosamine)- (EC 6.3.1.2), encoded by 1624__SBML_DOTCSBML_DOT__peg_._590.
- NADH + H+ + 10-methyl-trans-undec-2-enoyl-ACP -> NAD + 10-methyl-undecanoyl-ACP in the cytosol. 10-methyl-trans-undec-2-enoyl-ACP:NAD+ oxidoreductase (A-specific) (EC 1.3.1.0), encoded by 1624__SBML_DOTCSBML_DOT__peg_._438.
- Malonyl-acyl-carrierprotein- + 10-methyl-undecanoyl-ACP -> CO2 + ACP + 12-methyl-3-oxo-tridecanoyl-ACP in the cytosol. 10-methyl-undecanoyl-ACP:malonyl-[acyl-carrier-protein] C-acyltransferase (decarboxylating) (EC 2.3.1.0), encoded by (1624__SBML_DOTCSBML_DOT__peg_._1314 or 1624__SBML_DOTCSBML_DOT__peg_._428) and 1624__SBML_DOTCSBML_DOT__peg_._432.
- NADH + H+ + 6-methyl-trans-hept-2-enoyl-ACP -> NAD + 6-methyl-heptanoyl-ACP in the cytosol. 6-methyl-trans-hept-2-enoyl-ACP:NAD+ oxidoreductase (A-specific) (EC 1.3.1.0), encoded by 1624__SBML_DOTCSBML_DOT__peg_._438.
- Malonyl-acyl-carrierprotein- + 6-methyl-heptanoyl-ACP -> CO2 + ACP + 8-methyl-3-oxo-nonanoyl-ACP in the cytosol. 6-methyl-heptanoyl-ACP:malonyl-[acyl-carrier-protein] C-acyltransferase (decarboxylating) (EC 2.3.1.0), encoded by (1624__SBML_DOTCSBML_DOT__peg_._1314 or 1624__SBML_DOTCSBML_DOT__peg_._428) and 1624__SBML_DOTCSBML_DOT__peg_._432.
- H+ + dATP + GMP <-> GDP + dADP in the cytosol. guanylate kinase (GMP:dATP), encoded by 1624__SBML_DOTCSBML_DOT__peg_._643.
- NAD + 5beta-Cholestane-3alpha,7alpha,26-triol <-> NADH + H+ + 3alpha,7alpha-Dihydroxy-5beta-cholestan-26-al in the cytosol. rxn03282 (EC 1.1.1.1), encoded by 1624__SBML_DOTCSBML_DOT__peg_._1474 or 1624__SBML_DOTCSBML_DOT__peg_._1791 or 1624__SBML_DOTCSBML_DOT__peg_._1928 or 1624__SBML_DOTCSBML_DOT__peg_._2035.
- -> RNA transcription in the cytosol. RNA transcription, encoded by 1624__SBML_DOTCSBML_DOT__peg_._1483 and 1624__SBML_DOTCSBML_DOT__peg_._174 and 1624__SBML_DOTCSBML_DOT__peg_._175 and 1624__SBML_DOTCSBML_DOT__peg_._3 and 1624__SBML_DOTCSBML_DOT__peg_._524 and 1624__SBML_DOTCSBML_DOT__peg_._525 and 1624__SBML_DOTCSBML_DOT__peg_._602 and 1624__SBML_DOTCSBML_DOT__peg_._659 and 1624__SBML_DOTCSBML_DOT__peg_._956.
- alpha-D-Hexose 1-phosphate <-> alpha-D-Hexose 6-phosphate in the cytosol. alpha-D-Hexose 1-phosphate 1,6-phosphomutase (EC 5.4.2.2), encoded by 1624__SBML_DOTCSBML_DOT__peg_._1336.
- Acetyl-CoA + Maltose -> CoA + Acetyl-maltose in the cytosol. Acetyl-CoA:maltose O-acetyltransferase (EC 2.3.1.79), encoded by 1624__SBML_DOTCSBML_DOT__peg_._972.
- 24 ATP + 24 D-Alanine + Isotetradecanoyllipoteichoic acid (n=24), linked, unsubstituted -> 24 PPi + 24 AMP + 48 H+ + Isotetradecanoyllipoteichoic acid (n=24), linked, D-alanine substituted in the cytosol. isotetradecanoyl-lipoteichoic acid synthesis (n=24), unlinked, D-alanine substituted, encoded by 1624__SBML_DOTCSBML_DOT__peg_._935.
- H2O + Ala-Leu -> L-Alanine + L-Leucine in the cytosol. aminopeptidase (EC 3.4.13.18), encoded by 1624__SBML_DOTCSBML_DOT__peg_._1326 or 1624__SBML_DOTCSBML_DOT__peg_._1141.
- NAD + Secondary alcohol <-> NADH + H+ + Ketone in the cytosol. Secondary_alcohol:NAD+ oxidoreductase (EC 1.1.1.1), encoded by 1624__SBML_DOTCSBML_DOT__peg_._1474 or 1624__SBML_DOTCSBML_DOT__peg_._1791 or 1624__SBML_DOTCSBML_DOT__peg_._1928 or 1624__SBML_DOTCSBML_DOT__peg_._2035.
- -> Protein biosynthesis in the cytosol. Protein biosynthesis, encoded by (1624__SBML_DOTCSBML_DOT__peg_._1300 or 1624__SBML_DOTCSBML_DOT__peg_._580) and (1624__SBML_DOTCSBML_DOT__peg_._1496 or 1624__SBML_DOTCSBML_DOT__peg_._1971) and 1624__SBML_DOTCSBML_DOT__peg_._1004 and 1624__SBML_DOTCSBML_DOT__peg_._1006 and 1624__SBML_DOTCSBML_DOT__peg_._1098 and 1624__SBML_DOTCSBML_DOT__peg_._11 and 1624__SBML_DOTCSBML_DOT__peg_._1129 and 1624__SBML_DOTCSBML_DOT__peg_._1134 and 1624__SBML_DOTCSBML_DOT__peg_._1168 and 1624__SBML_DOTCSBML_DOT__peg_._1295 and 1624__SBML_DOTCSBML_DOT__peg_._1296 and 1624__SBML_DOTCSBML_DOT__peg_._13 and 1624__SBML_DOTCSBML_DOT__peg_._1304 and 1624__SBML_DOTCSBML_DOT__peg_._1305 and 1624__SBML_DOTCSBML_DOT__peg_._1407 and 1624__SBML_DOTCSBML_DOT__peg_._1408 and 1624__SBML_DOTCSBML_DOT__peg_._1409 and 1624__SBML_DOTCSBML_DOT__peg_._1414 and 1624__SBML_DOTCSBML_DOT__peg_._1419 and 1624__SBML_DOTCSBML_DOT__peg_._1430 and 1624__SBML_DOTCSBML_DOT__peg_._1476 and 1624__SBML_DOTCSBML_DOT__peg_._1477 and 1624__SBML_DOTCSBML_DOT__peg_._1482 and 1624__SBML_DOTCSBML_DOT__peg_._1484 and 1624__SBML_DOTCSBML_DOT__peg_._1485 and 1624__SBML_DOTCSBML_DOT__peg_._1486 and 1624__SBML_DOTCSBML_DOT__peg_._1490 and 1624__SBML_DOTCSBML_DOT__peg_._1491 and 1624__SBML_DOTCSBML_DOT__peg_._1492 and 1624__SBML_DOTCSBML_DOT__peg_._1493 and 1624__SBML_DOTCSBML_DOT__peg_._1494 and 1624__SBML_DOTCSBML_DOT__peg_._1495 and 1624__SBML_DOTCSBML_DOT__peg_._1497 and 1624__SBML_DOTCSBML_DOT__peg_._1498 and 1624__SBML_DOTCSBML_DOT__peg_._1499 and 1624__SBML_DOTCSBML_DOT__peg_._1500 and 1624__SBML_DOTCSBML_DOT__peg_._1501 and 1624__SBML_DOTCSBML_DOT__peg_._1502 and 1624__SBML_DOTCSBML_DOT__peg_._1503 and 1624__SBML_DOTCSBML_DOT__peg_._1504 and 1624__SBML_DOTCSBML_DOT__peg_._1505 and 1624__SBML_DOTCSBML_DOT__peg_._1506 and 1624__SBML_DOTCSBML_DOT__peg_._1507 and 1624__SBML_DOTCSBML_DOT__peg_._1508 and 1624__SBML_DOTCSBML_DOT__peg_._1509 and 1624__SBML_DOTCSBML_DOT__peg_._1510 and 1624__SBML_DOTCSBML_DOT__peg_._166 and 1624__SBML_DOTCSBML_DOT__peg_._177 and 1624__SBML_DOTCSBML_DOT__peg_._178 and 1624__SBML_DOTCSBML_DOT__peg_._200 and 1624__SBML_DOTCSBML_DOT__peg_._208 and 1624__SBML_DOTCSBML_DOT__peg_._316 and 1624__SBML_DOTCSBML_DOT__peg_._370 and 1624__SBML_DOTCSBML_DOT__peg_._4 and 1624__SBML_DOTCSBML_DOT__peg_._418 and 1624__SBML_DOTCSBML_DOT__peg_._472 and 1624__SBML_DOTCSBML_DOT__peg_._474 and 1624__SBML_DOTCSBML_DOT__peg_._475 and 1624__SBML_DOTCSBML_DOT__peg_._485 and 1624__SBML_DOTCSBML_DOT__peg_._489 and 1624__SBML_DOTCSBML_DOT__peg_._647 and 1624__SBML_DOTCSBML_DOT__peg_._653 and 1624__SBML_DOTCSBML_DOT__peg_._664 and 1624__SBML_DOTCSBML_DOT__peg_._670 and 1624__SBML_DOTCSBML_DOT__peg_._671 and 1624__SBML_DOTCSBML_DOT__peg_._672 and 1624__SBML_DOTCSBML_DOT__peg_._711 and 1624__SBML_DOTCSBML_DOT__peg_._723 and 1624__SBML_DOTCSBML_DOT__peg_._734 and 1624__SBML_DOTCSBML_DOT__peg_._853 and 1624__SBML_DOTCSBML_DOT__peg_._854 and 1624__SBML_DOTCSBML_DOT__peg_._897 and 1624__SBML_DOTCSBML_DOT__peg_._898 and 1624__SBML_DOTCSBML_DOT__peg_._958 and 1624__SBML_DOTCSBML_DOT__peg_._959.
- ATP + 1,2-Diisohexadecanoyl-sn-glycerol <-> ADP + 1,2-diisohexadecanoyl-sn-glycerol 3-phosphate in the cytosol. isohexadecanoyl-Diacylglycerol kinase (EC 2.7.1.107), encoded by 1624__SBML_DOTCSBML_DOT__peg_._942.
- CTP + 1,2-diisohexadecanoyl-sn-glycerol 3-phosphate <-> PPi + H+ + CDP-1,2-diisohexadecanoylglycerol in the cytosol. isohexadecanoyl-phosphatidate cytidylyltransferase (EC 2.7.7.41), encoded by 1624__SBML_DOTCSBML_DOT__peg_._597.
- 24 ATP + 24 D-Alanine + Palmitoyllipoteichoic acid (n=24), linked, unsubstituted -> 24 PPi + 24 AMP + 48 H+ + Palmitoyllipoteichoic acid (n=24), linked, D-alanine substituted in the cytosol. palmitoyl-lipoteichoic acid synthesis (n=24), unlinked, D-alanine substituted, encoded by 1624__SBML_DOTCSBML_DOT__peg_._935.
- 24 ATP + 24 D-Alanine + Isohexadecanoyllipoteichoic acid (n=24), linked, unsubstituted -> 24 PPi + 24 AMP + 48 H+ + Isohexadecanoyllipoteichoic acid (n=24), linked, D-alanine substituted in the cytosol. isohexadecanoyl-lipoteichoic acid synthesis (n=24), unlinked, D-alanine substituted, encoded by 1624__SBML_DOTCSBML_DOT__peg_._935.
- UDP-glucosamine <-> UDP-galactosamine in the cytosol. UDPglucosamine 4-epimerase (EC 5.1.3.16), encoded by 1624__SBML_DOTCSBML_DOT__peg_._1015 or 1624__SBML_DOTCSBML_DOT__peg_._1585 or 1624__SBML_DOTCSBML_DOT__peg_._354.
- H2O + 1,3-Bisphospho-D-glycerate -> Phosphate + H+ + 3-Phosphoglycerate in the cytosol. 3-Phospho-D-glyceroyl phosphate phosphohydrolase (EC 3.6.1.7), encoded by 1624__SBML_DOTCSBML_DOT__peg_._541.
- H2O + Arbutin-6P <-> D-glucose-6-phosphate + Quinol in the cytosol. Arbutin 6-phosphate glucohydrolase (EC 3.2.1.86), encoded by 1624__SBML_DOTCSBML_DOT__peg_._1988.
- H2O + Salicin-6P -> D-glucose-6-phosphate + Saligenin in the cytosol. 6-phospho-beta-glucosidase, encoded by 1624__SBML_DOTCSBML_DOT__peg_._1988.
- ATP + Phycite <-> ADP + D-Erythritol 4-phosphate in the cytosol. ATP:erythritol 4-phosphotransferase (EC 2.7.1.27), encoded by 1624__SBML_DOTCSBML_DOT__peg_._29.
- hexadecanoyl-acp + Malonyl-acyl-carrierprotein- -> CO2 + ACP + 3-Oxooctodecanoyl-ACP in the cytosol. 3-Oxooctodecanoyl-ACP:malonyl-[acyl-carrier-protein] C-acyltransferase (decarboxylating) (EC 2.3.1.0), encoded by (1624__SBML_DOTCSBML_DOT__peg_._1314 or 1624__SBML_DOTCSBML_DOT__peg_._428) and 1624__SBML_DOTCSBML_DOT__peg_._432.
- H2O + 5-Hydroxyisourate -> CO2 + H+ + (R)-Allantoin in the cytosol. rxn04132, no gene assigned.
- L-Lactate + Menaquinone 8 -> Pyruvate + Menaquinol 8 in the cytosol. L-Lactate dehydrogenase (menaquinone) (EC 1.1.2.3), encoded by 1624__SBML_DOTCSBML_DOT__peg_._1426 or 1624__SBML_DOTCSBML_DOT__peg_._1682 or 1624__SBML_DOTCSBML_DOT__peg_._684.
- ATP + Viomycin <-> ADP + H+ + O-Phosphoviomycin in the cytosol. ATP:viomycin O-phosphotransferase (EC 2.7.1.103), encoded by 1624__SBML_DOTCSBML_DOT__peg_._942.
- ATP + 1,2-Dianteisopentadecanoyl-sn-glycerol <-> ADP + 1,2-dianteisopentadecanoyl-sn-glycerol 3-phosphate in the cytosol. anteisopentadecanoyl-Diacylglycerol kinase (EC 2.7.1.107), encoded by 1624__SBML_DOTCSBML_DOT__peg_._942.
- CTP + 1,2-dianteisopentadecanoyl-sn-glycerol 3-phosphate <-> PPi + H+ + CDP-1,2-dianteisopentadecanoylglycerol in the cytosol. anteisopentadecanoyl-phosphatidate cytidylyltransferase (EC 2.7.7.41), encoded by 1624__SBML_DOTCSBML_DOT__peg_._597.
- 24 ATP + 24 D-Alanine + Anteisopentadecanoyllipoteichoic acid (n=24), linked, unsubstituted -> 24 PPi + 24 AMP + 47 H+ + Anteisopentadecanoyllipoteichoic acid (n=24), linked, D-alanine substituted in the cytosol. anteisopentadecanoyl-lipoteichoic acid synthesis (n=24), unlinked, D-alanine substituted, encoded by 1624__SBML_DOTCSBML_DOT__peg_._935.
- ATP + Protein histidine <-> ADP + H+ + Protein N-pros-phosphohistidine in the cytosol. ATP:protein-L-histidine N(pi)-phosphotransferase (EC 2.7.13.1), encoded by 1624__SBML_DOTCSBML_DOT__peg_._1172 or 1624__SBML_DOTCSBML_DOT__peg_._1382.
- L-Serine + Selenohomocysteine <-> H2O + Selenocystathionine in the cytosol. L-Serine hydro-lyase (adding homocysteine) (EC 4.2.1.22), encoded by 1624__SBML_DOTCSBML_DOT__peg_._512.
- CMP-N-acetylneuraminate + GM2 <-> CMP + H+ + GD2 in the cytosol. rxn06750 (EC 2.4.99.8), encoded by 1624__SBML_DOTCSBML_DOT__peg_._569.
- NADH + H+ + 4-methyl-trans-pent-2-enoyl-ACP -> NAD + 4-methyl-pentanoyl-ACP in the cytosol. 4-methyl-trans-pent-2-enoyl-ACP:NAD+ oxidoreductase (A-specific) (EC 1.3.1.0), encoded by 1624__SBML_DOTCSBML_DOT__peg_._438.
- Malonyl-acyl-carrierprotein- + 4-methyl-pentanoyl-ACP -> CO2 + ACP + 6-methyl-3-oxo-heptanoyl-ACP in the cytosol. 4-methyl-pentanoyl-ACP:malonyl-[acyl-carrier-protein] C-acyltransferase (decarboxylating) (EC 2.3.1.0), encoded by (1624__SBML_DOTCSBML_DOT__peg_._1314 or 1624__SBML_DOTCSBML_DOT__peg_._428) and 1624__SBML_DOTCSBML_DOT__peg_._432.
- NADH + H+ + 12-methyl-trans-tridec-2-enoyl-ACP -> NAD + 12-methyl-tridecanoyl-ACP in the cytosol. 12-methyl-trans-tridec-2-enoyl-ACP:NAD+ oxidoreductase (A-specific) (EC 1.3.1.0), encoded by 1624__SBML_DOTCSBML_DOT__peg_._438.
- Malonyl-acyl-carrierprotein- + 12-methyl-tridecanoyl-ACP -> CO2 + ACP + 14-methyl-3-oxo-pentadecanoyl-ACP in the cytosol. 12-methyl-tridecanoyl-ACP:malonyl-[acyl-carrier-protein] C-acyltransferase (decarboxylating) (EC 2.3.1.0), encoded by (1624__SBML_DOTCSBML_DOT__peg_._1314 or 1624__SBML_DOTCSBML_DOT__peg_._428) and 1624__SBML_DOTCSBML_DOT__peg_._432.
- Protein serine <-> [Protein]-D-serine in the cytosol. [Protein]-L-serine epimerase (EC 5.1.1.16), encoded by 1624__SBML_DOTCSBML_DOT__peg_._878.
- CMP-N-acetylneuraminate + alpha-N-Acetylneuraminyl-2,3-beta-D-galactosyl-R <-> CMP + H+ + alpha-N-Acetylneuraminyl-2,8-alpha-N-acetylneuraminyl-2,3-beta-D- galactosyl-R in the cytosol. CMP-N-acetylneuraminate:alpha-N-acetylneuraminyl-2,3-beta-D-galactoside alpha-2,8-N-acetylneuraminyltransferase (EC 2.4.99.8), encoded by 1624__SBML_DOTCSBML_DOT__peg_._569.
- H2O + S-Methyl-3-phospho-1-thio-D-glycerate <-> Phosphate + H+ + S-Methyl-1-thio-D-glycerate in the cytosol. S-Methyl-3-phospho-1-thio-D-glycerate phosphohydrolase (EC 3.1.3.14), encoded by 1624__SBML_DOTCSBML_DOT__peg_._1579.
- 3-Lysolecithin <-> 2-Lysolecithin in the cytosol. Lysolecithin 2,3-acylmutase (EC 5.4.1.1), encoded by 1624__SBML_DOTCSBML_DOT__peg_._1203 or 1624__SBML_DOTCSBML_DOT__peg_._1235.
- NAD + 3-Hydroxyisobutyrate <-> NADH + H+ + 3-Oxo-2-methylpropanoate in the cytosol. 3-Hydroxy-2-methylpropanoate:NAD+ oxidoreductase (EC 1.1.1.31), encoded by 1624__SBML_DOTCSBML_DOT__peg_._83.
- NAD + Dihydrolipoamide <-> NADH + H+ + Lipoamide in the cytosol. Dihydrolipoamide:NAD+ oxidoreductase (EC 1.8.1.4), encoded by 1624__SBML_DOTCSBML_DOT__peg_._119 or (1624__SBML_DOTCSBML_DOT__peg_._1388 or 1624__SBML_DOTCSBML_DOT__peg_._1901).
- ATP + 1,2-Diacyl-sn-glycerol didodecanoyl <-> ADP + 1,2-didodecanoyl-sn-glycerol 3-phosphate in the cytosol. diacylglycerol kinase (n-C12:0) (EC 2.7.1.107), encoded by 1624__SBML_DOTCSBML_DOT__peg_._942.
- CTP + 1,2-didodecanoyl-sn-glycerol 3-phosphate <-> PPi + H+ + CDP-1,2-didodecanoylglycerol in the cytosol. CDP-diacylglycerol synthetase (n-C12:0) (EC 2.7.7.41), encoded by 1624__SBML_DOTCSBML_DOT__peg_._597.
- H2O + cellobiose 6-phoshate -> D-Glucose + D-glucose-6-phosphate in the cytosol. 6-phospho-beta-D-glucosyl-(1->4)-D-glucose 6-phosphoglucohydrolase (EC 3.2.1.86), encoded by 1624__SBML_DOTCSBML_DOT__peg_._1988 or 1624__SBML_DOTCSBML_DOT__peg_._1988.
- NADH + H+ + 8-methyl-trans-non-2-enoyl-ACP -> NAD + 8-methyl-nonanoyl-ACP in the cytosol. 8-methyl-trans-non-2-enoyl-ACP:NAD+ oxidoreductase (A-specific) (EC 1.3.1.0), encoded by 1624__SBML_DOTCSBML_DOT__peg_._438.
- Malonyl-acyl-carrierprotein- + 8-methyl-nonanoyl-ACP -> CO2 + ACP + 10-methyl-3-oxo-undecanoyl-ACP in the cytosol. 8-methyl-nonanoyl-ACP:malonyl-[acyl-carrier-protein] C-acyltransferase (decarboxylating) (EC 2.3.1.0), encoded by (1624__SBML_DOTCSBML_DOT__peg_._1314 or 1624__SBML_DOTCSBML_DOT__peg_._428) and 1624__SBML_DOTCSBML_DOT__peg_._432.
- ATP + NH3 + Undecaprenyl-diphospho-N-acetylmuramoyl--N-acetylglucosamine-L-ala-D-glu-meso-2-6-diaminopimeloyl-D-ala-D-ala -> ADP + Phosphate + H+ + Undecaprenyl-diphospho-N-acetylmuramoyl-(N-acetylglucosamine)-L-alanyl-D-glutaminyl-meso-2,6-diaminopimeloyl-D-alanyl-D-alanine in the cytosol. Undecaprenyl-diphospho-N-acetylmuramoyl-(N-acetylglucosamine)- (EC 6.3.1.2), encoded by 1624__SBML_DOTCSBML_DOT__peg_._590.
- AMP + Triphosphate <-> ADP + PPi in the cytosol. adenylate kinase (Inorganic triphosphate), encoded by 1624__SBML_DOTCSBML_DOT__peg_._1488.
- H2O + 5-Hydroxyisourate -> CO2 + H+ + Allantoin in the cytosol. rxn04133, no gene assigned.
- H2O + Acetamide -> NH3 + Acetate in the cytosol. Acetamide amidohydrolase (EC 3.5.1.4), encoded by 1624__SBML_DOTCSBML_DOT__peg_._1955.
- H2O2 + trdrd -> 2 H2O + trdox in the cytosol. hydrogen peroxide reductase (thioredoxin) (EC 1.11.1.-), encoded by Thioredoxin or Thioredoxin.
- NADH + H+ + trans-Octodec-2-enoyl-ACP -> NAD + Octodecanoyl-ACP in the cytosol. trans-Octodec-2-enoyl-ACP:NAD+ oxidoreductase (A-specific) (EC 1.3.1.0), encoded by 1624__SBML_DOTCSBML_DOT__peg_._438.
- ATP + 1,2-Diisotetradecanoyl-sn-glycerol <-> ADP + 1,2-diisotetradecanoyl-sn-glycerol 3-phosphate in the cytosol. isotetradecanoyl-Diacylglycerol kinase (EC 2.7.1.107), encoded by 1624__SBML_DOTCSBML_DOT__peg_._942.
- CTP + 1,2-diisotetradecanoyl-sn-glycerol 3-phosphate <-> PPi + H+ + CDP-1,2-diisotetradecanoylglycerol in the cytosol. isotetradecanoyl-phosphatidate cytidylyltransferase (EC 2.7.7.41), encoded by 1624__SBML_DOTCSBML_DOT__peg_._597.
- CMP-N-acetylneuraminate + GM1 <-> CMP + H+ + GD1b in the cytosol. rxn06759 (EC 2.4.99.8), encoded by 1624__SBML_DOTCSBML_DOT__peg_._569.
- ATP + 1,2-Diacyl-sn-glycerol ditetradecanoyl <-> ADP + 1,2-ditetradecanoyl-sn-glycerol 3-phosphate in the cytosol. diacylglycerol kinase (n-C14:0) (EC 2.7.1.107), encoded by 1624__SBML_DOTCSBML_DOT__peg_._942.
- CTP + 1,2-ditetradecanoyl-sn-glycerol 3-phosphate <-> PPi + H+ + CDP-1,2-ditetradecanoylglycerol in the cytosol. CDP-diacylglycerol synthetase (n-C14:0) (EC 2.7.7.41), encoded by 1624__SBML_DOTCSBML_DOT__peg_._597.
- 2-Dehydropantoate <-> Formaldehyde + 3-Methyl-2-oxobutanoate in the cytosol. 2-dehydropantoate formaldehyde-lyase (3-methyl-2-oxobutanoate-forming) (EC 2.1.2.11, 4.1.2.12), encoded by 1624__SBML_DOTCSBML_DOT__peg_._704.
- NAD + Formaldehyde + Mycothiol <-> NADH + H+ + S-Formylmycothiol in the cytosol. formaldehyde:NAD+ oxidoreductase (mycothiol-formylating) (EC 1.2.1.-, 1.2.1.66), encoded by 1624__SBML_DOTCSBML_DOT__peg_._282.
- ATP + 1,2-Diacyl-sn-glycerol dihexadec-9-enoyl <-> ADP + 1,2-dihexadec-9-enoyl-sn-glycerol 3-phosphate in the cytosol. diacylglycerol kinase (n-C16:1) (EC 2.7.1.107), encoded by 1624__SBML_DOTCSBML_DOT__peg_._942.
- CTP + 1,2-dihexadec-9-enoyl-sn-glycerol 3-phosphate <-> PPi + H+ + CDP-1,2-dihexadec-9-enoylglycerol in the cytosol. CDP-diacylglycerol synthetase (n-C16:1) (EC 2.7.7.41), encoded by 1624__SBML_DOTCSBML_DOT__peg_._597.
- H+ + Glycerophosphoethanolamine + ocdca -> H2O + 2-Acyl-sn-glycero-3-phosphoethanolamine (n-C18:0) in the cytosol. Lysophospholipase L2 (2-acylglycerophosphoethanolamine, n-C18:0) (EC 3.1.1.5), no gene assigned.
- H+ + ocdca + 2-Acyl-sn-glycero-3-phosphoethanolamine (n-C18:0) -> H2O + phosphatidylethanolamine dioctadecanoyl in the cytosol. Phospholipase A1 (phosphatidylethanolamine, n-C18:0) (periplasm) (EC 3.1.1.32), no gene assigned.
- H2O + Adenosine 3-5-bisphosphate -> Phosphate + AMP in the cytosol. Adenosine 3',5'-bisphosphate 3'-phosphohydrolase (EC 3.1.3.7), no gene assigned.
- UDP-glucose + 1,2-Diisoheptadecanoyl-sn-glycerol -> UDP + Monoglucosyl-1,2 diisoheptadecanoylglycerol in the cytosol. isoheptadecanoyl-UDP-glucosyltransferase (monoglucosyl), no gene assigned.
- UDP-glucose + Monoglucosyl-1,2 diisoheptadecanoylglycerol -> UDP + Diglucosyl-1,2 diisoheptadecanoylglycerol in the cytosol. isoheptadecanoyl-UDP-glucosyltransferase (diglucosyl), no gene assigned.
- 24 CDPglycerol + Diglucosyl-1,2 diisoheptadecanoylglycerol -> 24 CMP + 24 H+ + Isoheptadecanoyllipoteichoic acid (n=24), linked, unsubstituted in the cytosol. isoheptadecanoyl-lipoteichoic acid synthesis (n=24), linked, unsubstituted (EC 2.7.8.12), no gene assigned.
- 24 ATP + 24 D-Alanine + Isoheptadecanoyllipoteichoic acid (n=24), linked, unsubstituted -> 24 PPi + 24 AMP + 48 H+ + Isoheptadecanoyllipoteichoic acid (n=24), linked, D-alanine substituted in the cytosol. isoheptadecanoyl-lipoteichoic acid synthesis (n=24), unlinked, D-alanine substituted, encoded by 1624__SBML_DOTCSBML_DOT__peg_._935.
- 24 UDP-N-acetylglucosamine + Isoheptadecanoyllipoteichoic acid (n=24), linked, unsubstituted -> 24 UDP + Isoheptadecanoyllipoteichoic acid (n=24), linked, N-acetyl-D-glucosamine in the cytosol. isoheptadecanoyl-lipoteichoic acid synthesis (n=24), linked, N-acetylglucosamine substituted (EC 2.7.8.-), no gene assigned.
- 24 UDP-glucose + Isoheptadecanoyllipoteichoic acid (n=24), linked, unsubstituted -> 24 UDP + Isoheptadecanoyllipoteichoic acid (n=24), linked, glucose substituted in the cytosol. isoheptadecanoyl-lipoteichoic acid synthesis (n=24), linked, glucose substituted (EC 2.4.1.52), no gene assigned.
- O2 + 2 2-Octaprenylphenol -> 2 2-Octaprenyl-6-hydroxyphenol in the cytosol. 2-octaprenylphenol hydroxylase, no gene assigned.
- H+ + ocdca + Glycerophosphoglycerol -> H2O + 1-Acyl-sn-glycero-3-phosphoglycerol octadecanoyl in the cytosol. Lysophospholipase L1 (2-acylglycerophosphoglycerol, n-C18:0) (periplasm) (EC 3.1.1.5), no gene assigned.
- H+ + ocdca + 1-Acyl-sn-glycero-3-phosphoglycerol octadecanoyl -> H2O + Phosphatidylglycerol dioctadecanoyl in the cytosol. Phospholipase A2 (phosphatidylglycerol, n-C18:0) (periplasm) (EC 3.1.1.4), no gene assigned.
- 2 Phosphatidylglycerol dioctadecanoyl -> Glycerol + Stearoylcardiolipin (B. subtilis) in the cytosol. stearoyl-cardiolipin synthase, no gene assigned.
- UDP-glucose + 1,2-Dianteisoheptadecanoyl-sn-glycerol -> UDP + Monoglucosyl-1,2 dianteisoheptadecanoylglycerol in the cytosol. anteisoheptadecanoyl-UDP-glucosyltransferase (monoglucosyl), no gene assigned.
- UDP-glucose + Monoglucosyl-1,2 dianteisoheptadecanoylglycerol -> UDP + Diglucosyl-1,2 dianteisoheptadecanoylglycerol in the cytosol. anteisoheptadecanoyl-UDP-glucosyltransferase (diglucosyl), no gene assigned.
- 24 CDPglycerol + Diglucosyl-1,2 dianteisoheptadecanoylglycerol -> 24 CMP + 24 H+ + Anteisoheptadecanoyllipoteichoic acid (n=24), linked, unsubstituted in the cytosol. anteisoheptadecanoyl-lipoteichoic acid synthesis (n=24), linked, unsubstituted (EC 2.7.8.12), no gene assigned.
- 24 ATP + 24 D-Alanine + Anteisoheptadecanoyllipoteichoic acid (n=24), linked, unsubstituted -> 24 PPi + 24 AMP + 48 H+ + Anteisoheptadecanoyllipoteichoic acid (n=24), linked, D-alanine substituted in the cytosol. anteisoheptadecanoyl-lipoteichoic acid synthesis (n=24), unlinked, D-alanine substituted, encoded by 1624__SBML_DOTCSBML_DOT__peg_._935.
- 24 UDP-glucose + Anteisoheptadecanoyllipoteichoic acid (n=24), linked, unsubstituted -> 24 UDP + Anteisoheptadecanoyllipoteichoic acid (n=24), linked, glucose substituted in the cytosol. anteisoheptadecanoyl-lipoteichoic acid synthesis (n=24), linked, glucose substituted (EC 2.4.1.52), no gene assigned.
- 24 UDP-N-acetylglucosamine + Anteisoheptadecanoyllipoteichoic acid (n=24), linked, unsubstituted -> 24 UDP + Anteisoheptadecanoyllipoteichoic acid (n=24), linked, N-acetyl-D-glucosamine in the cytosol. anteisoheptadecanoyl-lipoteichoic acid synthesis (n=24), linked, N-acetylglucosamine substituted (EC 2.7.8.-), no gene assigned.
- H2O + 30 UDP-glucose + 30 UDP-N-acetyl-D-galactosamine -> 30 UDP + 30 H+ + 30 UMP + tcam in the cytosol. TECA4S, no gene assigned.
- O2 + 2-Octaprenyl-6-methoxyphenol -> H2O + 2-Octaprenyl-6-methoxy-1,4-benzoquinone in the cytosol. 2-octaprenyl-6-methoxyphenol hydroxylase, no gene assigned.
- UDP-glucose + 1,2-Diacyl-sn-glycerol dioctadecanoyl -> UDP + Monoglucosyl-1,2 distearoylglycerol in the cytosol. stearoyl-UDP-glucosyltransferase (monoglucosyl), no gene assigned.
- UDP-glucose + Monoglucosyl-1,2 distearoylglycerol -> UDP + Diglucosyl-1,2 distearoylglycerol in the cytosol. stearoyl-UDP-glucosyltransferase (diglucosyl), no gene assigned.
- 24 CDPglycerol + Diglucosyl-1,2 distearoylglycerol -> 24 CMP + 24 H+ + Stearoyllipoteichoic acid (n=24), linked, unsubstituted in the cytosol. stearoyl-lipoteichoic acid synthesis (n=24), linked, unsubstituted (EC 2.7.8.12), no gene assigned.
- 24 ATP + 24 D-Alanine + Stearoyllipoteichoic acid (n=24), linked, unsubstituted -> 24 PPi + 24 AMP + 48 H+ + Stearoyllipoteichoic acid (n=24), linked, D-alanine substituted in the cytosol. stearoyl-lipoteichoic acid synthesis (n=24), unlinked, D-alanine substituted, encoded by 1624__SBML_DOTCSBML_DOT__peg_._935.
- 24 UDP-N-acetylglucosamine + Stearoyllipoteichoic acid (n=24), linked, unsubstituted -> 24 UDP + Stearoyllipoteichoic acid (n=24), linked, N-acetyl-D-glucosamine in the cytosol. stearoyl-lipoteichoic acid synthesis (n=24), linked, N-acetylglucosamine substituted (EC 2.7.8.-), no gene assigned.
- 24 UDP-glucose + Stearoyllipoteichoic acid (n=24), linked, unsubstituted -> 24 UDP + Stearoyllipoteichoic acid (n=24), linked, glucose substituted in the cytosol. stearoyl-lipoteichoic acid synthesis (n=24), linked, glucose substituted (EC 2.4.1.52), no gene assigned.
- S-Adenosyl-homocysteine + H+ + Menaquinone 7 -> S-Adenosyl-L-methionine + 2dmmq7 in the cytosol. S-adenosylmethione:2-demthylmenaquinone methyltransferase (menaquinone 7), no gene assigned.
- NADH + CO2 + PPi + H+ + 2dmmq7 -> NAD + 1-4-Dihydroxy-2-naphthoate + all-trans-Heptaprenyl diphosphate in the cytosol. 1,4-dihydroxy-2-naphthoate octaprenyltransferase, no gene assigned.
- Isopentenyldiphosphate + all-trans-Heptaprenyl diphosphate -> PPi + H+ + Farnesylfarnesylgeraniol in the cytosol. rxn12008 (EC 2.5.1.-), no gene assigned.
- 45 CDPglycerol + N-Acetyl-beta-D-mannosaminyl-1,4-N-acetyl-D- glucosaminyldiphosphoundecaprenol -> 45 CMP + 45 H+ + Prenol-45n teichoic acid in the cytosol. CDP-glycerol:poly(glycerophosphate) glycerophosphotransferase (EC 2.7.8.12), no gene assigned.
- 45 ATP + 45 D-Alanine + Prenol-45n teichoic acid -> 45 PPi + 45 AMP + 90 H+ + Prenol-45n teichoic acid-alanine substituted in the cytosol. D-alanine-poly(phosphoribitol) ligase (EC 6.1.1.13), encoded by 1624__SBML_DOTCSBML_DOT__peg_._935 and 1624__SBML_DOTCSBML_DOT__peg_._937 and 1624__SBML_DOTCSBML_DOT__peg_._938.
- 45 UDP-glucose + Prenol-45n teichoic acid -> 45 UDP + Prenol-45n teichoic acid-glucose substituted in the cytosol. Poly(glycerol-phosphate) alpha-glucosyltransferase (EC 2.4.1.52), no gene assigned.
- ATP + H2CO3 + Holo-[carboxylase] <-> ADP + Phosphate + H+ + Carboxybiotin-carboxyl-carrier protein in the cytosol. biotin-carboxyl-carrier-protein:carbon-dioxide ligase (ADP-forming) (EC 6.3.4.14), encoded by 1624__SBML_DOTCSBML_DOT__peg_._296 and 1624__SBML_DOTCSBML_DOT__peg_._433 and 1624__SBML_DOTCSBML_DOT__peg_._435.
- Acetyl-CoA + Carboxybiotin-carboxyl-carrier protein -> Malonyl-CoA + Holo-[carboxylase] in the cytosol. Acetyl-CoA:carbon-dioxide ligase (ADP-forming) (EC 6.4.1.2), encoded by 1624__SBML_DOTCSBML_DOT__peg_._436 and 1624__SBML_DOTCSBML_DOT__peg_._437.
- ADPglucose + glycogen(n-1) <-> ADP + Glycogen in the cytosol. glycogen synthase (ADPGlc) (EC 2.4.1.21), encoded by 1624__SBML_DOTCSBML_DOT__peg_._1349.
- Phosphate + Glycogen <-> Glucose-1-phosphate + glycogen(n-1) in the cytosol. 1,4-alpha-glucan-branching enzyme, encoded by 1624__SBML_DOTCSBML_DOT__peg_._1348.